Oxidative Phosphorylation in Rubrobacter aplysinae RV113
Subsystem of EMBL GEMs Rubrobacter aplysinae RV113, a genome-scale metabolic model of Rubrobacter aplysinae RV113. It holds 13 reactions and 16 genes.
The model file names no subsystems; reactions are grouped by the subsystem or pathway that their identifiers have in BiGG, VMH, KEGG or MetaCyc, so a group may be only a fragment of its pathway.

1. Formate dehydrogenase (quinone-8: 2 protons) (FDH2), EC 1.2.2.1
   Formate [cytosol] + 3 H+ [cytosol] + Ubiquinone-8 [cytosol] => CO2 [cytosol] + Ubiquinol-8 [cytosol] + 2 H+ [extracellular space]
   Genes: WP_047864844.1

2. Glucose dehydrogenase (ubiquinone-8 as acceptor) (periplasm) (GLCDpp)
   Ubiquinone-8 [cytosol] + D-Glucose [periplasm] + H2O [periplasm] => Ubiquinol-8 [cytosol] + D-Gluconate [periplasm] + H+ [periplasm]
   Genes: WP_053058157.1

3. L-Lactate dehydrogenase (ubiquinone) (L_LACD2), EC 1.1.2.3
   L-Lactate + Ubiquinone-8 => Pyruvate + Ubiquinol-8  (cytosol)
   Genes: WP_047863739.1 and WP_047863740.1 and WP_084709108.1

4. Pyruvate oxidase (POX)
   H2O + Pyruvate + Ubiquinone-8 => Acetate + CO2 + Ubiquinol-8  (cytosol)
   Genes: WP_047865861.1

5. NADH dehydrogenase (ubiquinone-8 ) (NADH5)
   H+ + NADH + Ubiquinone-8 => NAD+ + Ubiquinol-8  (cytosol)
   Genes: WP_047865602.1 or WP_047866507.1

6. NADH dehydrogenase (demethylmenaquinone-8 & 0 protons) (NADH9)
   2-Demethylmenaquinone 8 + H+ + NADH => 2-Demethylmenaquinol 8 + NAD+  (cytosol)
   Genes: WP_047865602.1 or WP_047866507.1

7. NADPH Quinone Reductase (Ubiquinone-8) (NADPHQR2)
   H+ + NADPH + Ubiquinone-8 => NADP+ + Ubiquinol-8  (cytosol)
   Genes: WP_047863769.1

8. QRr
   H+ + NADPH + Ubiquinone => NADP+ + Ubiquinol  (cytosol)
   Genes: WP_047865923.1

9. Thioredoxin reductase (NADPH) (TRDR), EC 1.8.1.9
   H+ + NADPH + Oxidized thioredoxin => NADP+ + Reduced thioredoxin  (cytosol)
   Genes: WP_047864391.1

10. Cytochrome oxidase bd (menaquinol-8: 2 protons) (periplasm) (CYTBD2pp)
   2 H+ [cytosol] + Menaquinol 8 [cytosol] + 0.5 O2 [cytosol] => H2O [cytosol] + Menaquinone 8 [cytosol] + 2 H+ [periplasm]
   Genes: WP_047863989.1 and WP_047865953.1 and WP_084709174.1 and WP_084709206.1

11. L-Lactate dehydrogenase (menaquinone) (L_LACD3), EC 1.1.2.3
   L-Lactate + Menaquinone 8 => Menaquinol 8 + Pyruvate  (cytosol)
   Genes: WP_047863739.1 and WP_047863740.1 and WP_084709108.1

12. NADH dehydrogenase (menaquinone-8 & 0 protons) (NADH10)
   H+ + Menaquinone 8 + NADH => Menaquinol 8 + NAD+  (cytosol)
   Genes: WP_047865602.1 or WP_047866507.1 or WP_047866560.1

13. NADPH Quinone Reductase (Menaquinone-8) (NADPHQR3)
   H+ + Menaquinone 8 + NADPH => Menaquinol 8 + NADP+  (cytosol)
   Genes: WP_047866560.1

Genes: WP_047863989.1, WP_047865953.1, WP_084709174.1, WP_084709206.1, WP_047864844.1, WP_053058157.1, WP_047863739.1, WP_047863740.1, WP_084709108.1, WP_047865602.1, WP_047866507.1, WP_047866560.1, WP_047863769.1, WP_047865861.1, WP_047865923.1, WP_047864391.1